Nitrogen metabolism in Roseiflexus castenholzii DSM 13941
Subsystem of KBase model GCF_000017805.1, a genome-scale metabolic model of Roseiflexus castenholzii DSM 13941. It holds 3 reactions and 6 genes.
The model file names no subsystems; reactions are grouped by the subsystem or pathway that their identifiers have in BiGG, VMH, KEGG or MetaCyc, so a group may be only a fragment of its pathway.

reaction | equation | compartment | EC | gene rule | PMID
carbonate hydro-lyase (carbon-dioxide-forming) | H+ + H2CO3 <=> H2O + CO2 | cytosol | 4.2.1.1 | RCAS_RS07415 and RCAS_RS06800 | -
reduced ferredoxin:dinitrogen oxidoreductase (ATP-hydrolysing) | 16 H2O + 16 ATP + N2 + 8 Reducedferredoxin <=> 16 ADP + 16 Phosphate + 2 NH3 + 6 H+ + 8 Oxidizedferredoxin + H2 | cytosol | 1.18.6.1 | RCAS_RS20975 or RCAS_RS20970 or RCAS_RS20985 | -
nitric-oxide:ferricytochrome-c oxidoreductase | H2O + Cytochrome c3+ + NO <=> 2 H+ + Nitrite + Cytochrome c2+ | cytosol | 1.7.2.1 | RCAS_RS17705 | -